EMBL GEMs Proteus mirabilis HI4320: Arginine and proline metabolism
Organism: Proteus mirabilis HI4320
25 reactions and 23 genes.
The model file names no subsystems; reactions are grouped by the subsystem or pathway that their identifiers have in BiGG, VMH, KEGG or MetaCyc, so a group may be only a fragment of its pathway.

reaction | equation | compartment | EC | gene rule | PMID
Acetylornithine deacetylase | N2-Acetyl-L-ornithine + H2O → Acetate + Ornithine | cytosol | 3.5.1.16 | argE [WP_004249893_1] | -
Ornithine carbamoyltransferase | Carbamoyl phosphate + Ornithine ⇌ L-Citrulline + H+ + Phosphate | cytosol | 2.1.3.3 | argF [WP_004246195_1] | -
Argininosuccinate synthase | L-Aspartate + ATP + L-Citrulline → AMP + N(omega)-(L-Arginino)succinate + H+ + Diphosphate | cytosol | 6.3.4.5 | argH [WP_004246386_1] or PMI_RS16015 [WP_004246387_1] | -
Argininosuccinate lyase | N(omega)-(L-Arginino)succinate ⇌ L-Arginine + Fumarate | cytosol | 4.3.2.1 | argH [WP_004246386_1] | -
Arginine decarboxylase | L-Arginine + H+ → Agmatine + CO2 | cytosol | 4.1.1.19 | speA [WP_004244147_1] | -
Agmatinase | Agmatine + H2O → Putrescine + Urea | cytosol | 3.5.3.11 | speB [WP_004248574_1] | -
Ornithine Decarboxylase | H+ + Ornithine → CO2 + Putrescine | cytosol | 4.1.1.17 | speF [WP_012367547_1] | -
Acetylornithine transaminase | N2-Acetyl-L-ornithine + 2-Oxoglutarate ⇌ N-Acetyl-L-glutamate 5-semialdehyde + L-Glutamate | cytosol | 2.6.1.11 | PMI_RS13935 [WP_004246871_1] | -
N-acetyl-g-glutamyl-phosphate reductase | N-Acetyl-L-glutamate 5-semialdehyde + NADP+ + Phosphate ⇌ N-Acetyl-L-glutamyl 5-phosphate + H+ + NADPH | cytosol | 1.2.1.38 | argC [WP_012368682_1] | -
N-acetylornithine deacetylase | N-Acetyl-L-glutamate 5-semialdehyde + H2O → Acetate + L-Glutamate 5-semialdehyde | cytosol | - | argE [WP_004249893_1] | -
L-glutamate 5-semialdehyde dehydratase (spontaneous) | L-Glutamate 5-semialdehyde → 1-Pyrroline-5-carboxylate + H+ + H2O | cytosol | - | none (spontaneous) | -
1-pyrroline-5-carboxylate dehydrogenase | 1-Pyrroline-5-carboxylate + 2 H2O + NAD+ → L-Glutamate + H+ + NADH | cytosol | 1.5.1.12 | putA [WP_012368050_1] | -
N-acetylglutamate synthase | Acetyl-CoA + L-Glutamate → N-Acetyl-L-glutamate + CoA + H+ | cytosol | 2.3.1.1 | argA [WP_004249500_1] | -
Acetylglutamate kinase | N-Acetyl-L-glutamate + ATP → N-Acetyl-L-glutamyl 5-phosphate + ADP | cytosol | 2.7.2.8 | argB [WP_012368683_1] | -
Glutamate 5-kinase | ATP + L-Glutamate → ADP + L-Glutamate 5-phosphate | cytosol | 2.7.2.11 | proB [WP_004247396_1] | -
Glutamate-5-semialdehyde dehydrogenase | L-Glutamate 5-phosphate + H+ + NADPH → L-Glutamate 5-semialdehyde + NADP+ + Phosphate | cytosol | 1.2.1.41 | proA [WP_004244786_1] | -
Pyrroline-5-carboxylate reductase | 1-Pyrroline-5-carboxylate + 2 H+ + NADPH → NADP+ + L-Proline | cytosol | 1.5.1.2 | proC [WP_012367558_1] | -
Proline dehydrogenase | FAD + L-Proline → 1-Pyrroline-5-carboxylate + FADH2 + H+ | cytosol | 1.5.99.8 | putA [WP_012368050_1] | -
Aminopeptidase (pro-gly) | H2O + L-Prolinylglycine → Glycine + L-Proline | cytosol | - | pepB [WP_004243837_1] or pepA [WP_004246183_1] or PMI_RS01745 [WP_004252266_1] or pepN [WP_012367735_1] | -
Arginine decarboxylase | L-Arginine + H+ → Agmatine + CO2 | periplasm | 4.1.1.19 | speA [WP_004244147_1] | -
Carbamoyl-phosphate synthase (glutamine-hydrolysing) | 2 ATP + L-Glutamine + H2O + Bicarbonate → 2 ADP + Carbamoyl phosphate + L-Glutamate + 2 H+ + Phosphate | cytosol | 6.3.5.5 | carA [WP_012367442_1] or carB [WP_012367443_1] or (carA [WP_012367442_1] and carB [WP_012367443_1]) | -
Succinate-semialdehyde dehydrogenase (NAD) | H2O + NAD+ + Succinic semialdehyde → 2 H+ + NADH + Succinate | cytosol | 1.2.1.24 | PMI_RS16840 [WP_004249619_1] | -
Succinate-semialdehyde dehydrogenase (NADP) | H2O + NADP+ + Succinic semialdehyde → 2 H+ + NADPH + Succinate | cytosol | 1.2.1.79 | PMI_RS16840 [WP_004249619_1] | -
Glutathionylspermidine amidase | Glutathionylspermidine + H2O → Reduced glutathione + Spermidine | cytosol | 3.5.1.-, 3.5.1.78 | gss [WP_012367498_1] | -
Glutathionylspermidine synthetase | ATP + Reduced glutathione + Spermidine → ADP + Glutathionylspermidine + H+ + Phosphate | cytosol | 6.3.1.8, 6.3.1.9 | gss [WP_012367498_1] | -

Genes: argB, argA, argE, PMI_RS13935, speB, argC, pepB, pepA, PMI_RS01745, pepN, speA, argH, PMI_RS16015, carA, carB, proA, proB, gss, argF, speF, putA, proC, PMI_RS16840